Lactobacillus taiwanensis strain 601a (Tjmoutinho/Lactobacillus): Tyrosine metabolism
Organism: Lactobacillus taiwanensis
4 reactions and 4 genes.
The model file names no subsystems; reactions are grouped by the subsystem or pathway that their identifiers have in BiGG, VMH, KEGG or MetaCyc, so a group may be only a fragment of its pathway.

1. L-tyrosine carboxy-lyase (tyramine-forming) (rxn00529_c), EC 4.1.1.25, 4.1.1.28
   H+ + L-Tyrosine → CO2 + Tyramine  (cytosol)
   Genes: 508451_._10_._peg_._478

2. 3,4-Dihydroxy-L-phenylalanine carboxy-lyase (rxn01499_c), EC 4.1.1.25, 4.1.1.28
   H+ + L-Dopa ⇌ CO2 + Dopamine  (cytosol)
   Genes: 508451_._10_._peg_._478

3. 4-Hydroxyphenylpyruvate:oxygen oxidoreductase (decarboxylating) (rxn00033_c), EC 1.2.3.13
   O2 + 2 p-hydroxyphenylpyruvate ⇌ 2 CO2 + 2 4-Hydroxyphenylacetate  (cytosol)
   Genes: 508451_._10_._peg_._1908

4. 3,4-Dihydroxyphenylethyleneglycol:NAD+ oxidoreductase (rxn03333_c), EC 1.1.1.1
   NAD + 3,4-Dihydroxyphenylethyleneglycol ⇌ NADH + H+ + 3,4-Dihydroxymandelaldehyde  (cytosol)
   Genes: 508451_._10_._peg_._1589 or 508451_._10_._peg_._280